AGORA2 Staphylococcus aureus subsp aureus 21334: Heme synthesis
Organism: Staphylococcus aureus subsp aureus 21334
10 reactions and 10 genes.

1. glutamate-1-semialdehyde aminotransferase, EC 5.4.3.8
   L-Glutamate 1-semialdehyde <=> 5-Amino-4-oxopentanoate  (cytosol)
   Genes: SA21334_RS14460 or SA21334_RS10760

2. Porphobilinogen Synthase, EC 4.2.1.24
   2 5-Amino-4-oxopentanoate => 2 Water + proton + Porphobilinogen  (cytosol)
   Genes: SA21334_RS14465

3. Hydroxymethylbilane Synthase, EC 2.5.1.61, 4.3.1.8
   Water + 4 Porphobilinogen => Hydroxymethylbilane + 4 Ammonium  (cytosol)
   Genes: SA21334_RS14475

4. Uroporphyrinogen-Iii Synthase, EC 4.2.1.75
   Hydroxymethylbilane => Water + Uroporphyrinogen III  (cytosol)
   Genes: SA21334_RS14470

5. Uroporphyrinogen Decarboxylase (Uroporphyrinogen Iii), EC 4.1.1.37
   4 proton + Uroporphyrinogen III => 4 Carbon dioxide + Coproporphyrinogen III  (cytosol)
   Genes: SA21334_RS13640

6. Coproporphyrinogen Oxidase (O2 Required), EC 1.3.3.3
   Coproporphyrinogen III + 2 proton + O2 => 2 Carbon dioxide + 2 Water + Protoporphyrinogen IX  (cytosol)
   Genes: SA21334_RS10395

7. protoporphyrin hydrolase, EC 1.3.3.4
   3 O2 + 2 Protoporphyrinogen IX => 6 Water + 2 Protoporphyrin  (cytosol)
   Genes: SA21334_RS13630

8. Ferrochelatase, Cytosol
   Fe2+ + Protoporphyrin => 2 proton + Protoheme  (cytosol)
   Genes: SA21334_RS13635

9. Heme O synthase, EC 2.5.1.-
   Farnesyl diphosphate + Water + Protoheme => Heme O + Diphosphate  (cytosol)
   Genes: SA21334_RS07425

10. uroporphyrinogen decarboxylase (uroporphyrinogen I), EC 4.1.1.37
   UroporphyrinogenI + 4 proton => 4 Carbon dioxide + Coproporphyrinogen I  (cytosol)
   Genes: SA21334_RS13640

Genes: SA21334_RS10395, SA21334_RS13635, SA21334_RS14460, SA21334_RS10760, SA21334_RS07425, SA21334_RS14475, SA21334_RS14465, SA21334_RS13630, SA21334_RS14470, SA21334_RS13640